NL_bin_26_pep (JianfengLiu1/Biohydrogen_GEMs_iMeta): Cell Envelope Biosynthesis
Organism: an organism or community that the file does not name
30 reactions and 15 genes.
The model file names no subsystems; reactions are grouped by the subsystem or pathway that their identifiers have in BiGG, VMH, KEGG or MetaCyc, so a group may be only a fragment of its pathway.

- 2 D-Alanine + ATP ⇌ ADP + D-Alanyl-D-alanine + H+ + Phosphate in the cytosol. D-alanine-D-alanine ligase (reversible) (EC 6.3.2.4), encoded by NL_bin_26_GM000086. Rhea 11224, 11225; KEGG R01150; MetaNetX MNXR95678.
- D-Alanyl-D-alanine + ATP + UDP-N-acetylmuramoyl-L-alanyl-D-gamma-glutamyl-meso-2,6-diaminopimelate → ADP + H+ + Phosphate + UDP-N-acetylmuramoyl-L-alanyl-D-glutamyl-meso-2,6-diaminopimeloyl-D-alanyl-D-alanine in the cytosol. UDP-N-acetylmuramoyl-L-alanyl-D-glutamyl-meso-2,6-diaminopimeloyl-D-alanyl-D-alanine synthetase (EC 6.3.2.10), encoded by NL_bin_26_GM001009. MetaNetX MNXR105094.
- Undecaprenyl phosphate + UDP-N-acetylmuramoyl-L-alanyl-D-glutamyl-meso-2,6-diaminopimeloyl-D-alanyl-D-alanine → Undecaprenyl-diphospho-N-acetylmuramoyl-L-alanyl-D-glutamyl-meso-2,6-diaminopimeloyl-D-alanyl-D-alanine + UMP in the cytosol. Phospho-N-acetylmuramoyl-pentapeptide-transferase (meso-2,6-diaminopimelate) (EC 2.7.8.13), encoded by NL_bin_26_GM001008. MetaNetX MNXR102373.
- UDP-N-acetyl-D-glucosamine + Undecaprenyl-diphospho-N-acetylmuramoyl-L-alanyl-D-glutamyl-meso-2,6-diaminopimeloyl-D-alanyl-D-alanine → H+ + Undecaprenyl-diphospho-N-acetylmuramoyl-(N-acetylglucosamine)-L-ala-D-glu-meso-2,6-diaminopimeloyl-D-ala-D-ala + UDP in the cytosol. UDP-N-acetylglucosamine-N-acetylmuramyl-(pentapeptide)pyrophosphoryl-undecaprenol N-acetylglucosamine transferase (EC 2.4.1.227), encoded by NL_bin_26_GM000295. Rhea 31227, 31228; KEGG R05032, R06174; MetaNetX MNXR139325.
- ATP [cytosol] + CoA [cytosol] + Decanoate (n-C10:0) [periplasm] + H+ [periplasm] → AMP [cytosol] + Decanoyl-CoA (n-C10:0CoA) [cytosol] + H+ [cytosol] + Diphosphate [cytosol]. Fatty-acid-CoA ligase (decanoate transport via vectoral Co-A coupling), encoded by NL_bin_26_GM000944. MetaNetX MNXR99142.
- ATP [cytosol] + CoA [cytosol] + Dodecanoate (n-C12:0) [periplasm] + H+ [periplasm] → AMP [cytosol] + Dodecanoyl-CoA (n-C12:0CoA) [cytosol] + H+ [cytosol] + Diphosphate [cytosol]. Fatty-acid-CoA ligase (dodecanoate transport via vectoral Co-A coupling), encoded by NL_bin_26_GM000944. MetaNetX MNXR99144.
- ATP [cytosol] + CoA [cytosol] + H+ [periplasm] + Tetradecanoate (n-C14:0) [periplasm] → AMP [cytosol] + H+ [cytosol] + Diphosphate [cytosol] + Tetradecanoyl-CoA (n-C14:0CoA) [cytosol]. Fatty-acid-CoA ligase (tetradecanoate transport via vectoral Co-A coupling), encoded by NL_bin_26_GM000944. MetaNetX MNXR99147.
- ATP [cytosol] + CoA [cytosol] + H+ [periplasm] + Tetradecenoate (n-C14:1) [periplasm] → AMP [cytosol] + H+ [cytosol] + Diphosphate [cytosol] + Tetradecenoyl-CoA (n-C14:1CoA) [cytosol]. Fatty-acid-CoA ligase (tetradecenoate transport via vectoral Co-A coupling), encoded by NL_bin_26_GM000944. MetaNetX MNXR99149.
- ATP [cytosol] + CoA [cytosol] + H+ [periplasm] + Hexadecanoate (n-C16:0) [periplasm] → AMP [cytosol] + H+ [cytosol] + Palmitoyl-CoA (n-C16:0CoA) [cytosol] + Diphosphate [cytosol]. Fatty-acid-CoA ligase (hexadecanoate transport via vectoral Co-A coupling), encoded by NL_bin_26_GM000944. Rhea 51716, 51717; MetaNetX MNXR99155.
- ATP [cytosol] + CoA [cytosol] + H+ [periplasm] + Hexadecenoate (n-C16:1) [periplasm] → AMP [cytosol] + H+ [cytosol] + Hexadecenoyl-CoA (n-C16:1CoA) [cytosol] + Diphosphate [cytosol]. Fatty-acid-CoA ligase (hexadecenoate transport via vectoral Co-A coupling), encoded by NL_bin_26_GM000944. MetaNetX MNXR99158.
- ATP [cytosol] + CoA [cytosol] + H+ [periplasm] + Octadecanoate (n-C18:0) [periplasm] → AMP [cytosol] + H+ [cytosol] + Diphosphate [cytosol] + Stearoyl-CoA (n-C18:0CoA) [cytosol]. Fatty-acid-CoA ligase (octadecanoate transport via vectoral Co-A coupling), encoded by NL_bin_26_GM000944. Rhea 51720, 51721; MetaNetX MNXR99167.
- ATP [cytosol] + CoA [cytosol] + H+ [periplasm] + Octadecenoate (n-C18:1) [periplasm] → AMP [cytosol] + H+ [cytosol] + Octadecenoyl-CoA (n-C18:1CoA) [cytosol] + Diphosphate [cytosol]. Fatty-acid-CoA ligase (octadecenoate transport via vectoral Co-A coupling), encoded by NL_bin_26_GM000944. MetaNetX MNXR99173.
- ATP [cytosol] + CoA [cytosol] + H+ [periplasm] + Hexanoate (n-C6:0) [periplasm] → AMP [cytosol] + H+ [cytosol] + Hexanoyl-CoA (n-C6:0CoA) [cytosol] + Diphosphate [cytosol]. Fatty-acid-CoA ligase (hexanoate transport via vectoral Co-A coupling), encoded by NL_bin_26_GM000944. MetaNetX MNXR99204.
- ATP [cytosol] + CoA [cytosol] + H+ [periplasm] + Octanoate (n-C8:0) [periplasm] → AMP [cytosol] + H+ [cytosol] + Octanoyl-CoA (n-C8:0CoA) [cytosol] + Diphosphate [cytosol]. Fatty-acid-CoA ligase (octanoate transport via vectoral Co-A coupling), encoded by NL_bin_26_GM000944. Rhea 51824, 51825; MetaNetX MNXR99206.
- Acetyl-CoA + D-Glucosamine 1-phosphate → N-Acetyl-D-glucosamine 1-phosphate + CoA + H+ in the cytosol. Glucosamine-1-phosphate N-acetyltransferase (EC 2.3.1.157, 2.3.1.4), encoded by NL_bin_26_GM001267. MetaNetX MNXR99841.
- N-Acetyl-D-glucosamine 1-phosphate + H+ + UTP → Diphosphate + UDP-N-acetyl-D-glucosamine in the cytosol. UDP-N-acetylglucosamine diphosphorylase (EC 2.7.7.23), encoded by NL_bin_26_GM001267. MetaNetX MNXR105033.
- Phosphoenolpyruvate + UDP-N-acetyl-D-glucosamine → Phosphate + UDP-N-acetyl-3-O-(1-carboxyvinyl)-D-glucosamine in the cytosol. UDP-N-acetylglucosamine 1-carboxyvinyltransferase (EC 2.5.1.7), encoded by NL_bin_26_GM000893. Rhea 18681, 18682; KEGG R00660; MetaNetX MNXR105032.
- H+ + NADPH + UDP-N-acetyl-3-O-(1-carboxyvinyl)-D-glucosamine → NADP+ + UDP-N-acetylmuramate in the cytosol. UDP-N-acetylenolpyruvoylglucosamine reductase (EC 1.3.1.98), encoded by NL_bin_26_GM001380. Rhea 12248, 12249; KEGG R03192; MetaNetX MNXR141027.
- L-Alanine + ATP + UDP-N-acetylmuramate → ADP + H+ + Phosphate + UDP-N-acetylmuramoyl-L-alanine in the cytosol. UDP-N-acetylmuramoyl-L-alanine synthetase (EC 6.3.2.8), encoded by NL_bin_26_GM000061. Rhea 23372, 23373; KEGG R03193; MetaNetX MNXR141024.
- ATP + D-Glutamate + UDP-N-acetylmuramoyl-L-alanine → ADP + H+ + Phosphate + UDP-N-acetylmuramoyl-L-alanyl-D-glutamate in the cytosol. UDP-N-acetylmuramoyl-L-alanyl-D-glutamate synthetase (EC 6.3.2.9), encoded by NL_bin_26_GM001007. Rhea 16429, 16430; KEGG R02783; MetaNetX MNXR105038.
- Meso-2,6-Diaminoheptanedioate + ATP + UDP-N-acetylmuramoyl-L-alanyl-D-glutamate → ADP + H+ + Phosphate + UDP-N-acetylmuramoyl-L-alanyl-D-gamma-glutamyl-meso-2,6-diaminopimelate in the cytosol. UDP-N-acetylmuramoyl-L-alanyl-D-glutamyl-meso-2,6-diaminopimelate synthetase (EC 6.3.2.13), no gene assigned. MetaNetX MNXR105013.
- D-Glucose 1-phosphate + H+ + UTP → Diphosphate + UDPglucose in the cytosol. UTP-glucose-1-phosphate uridylyltransferase (irreversible) (EC 2.7.7.64, 2.7.7.9), encoded by NL_bin_26_GM001520. Rhea 19889, 19890; KEGG R00289; MetaNetX MNXR143121.
- D-Fructose 6-phosphate + L-Glutamine → D-Glucosamine 6-phosphate + L-Glutamate in the cytosol. Glutamine-fructose-6-phosphate transaminase (EC 2.6.1.16), encoded by NL_bin_26_GM001177. MetaNetX MNXR100107.
- D-Glucosamine 1-phosphate ⇌ D-Glucosamine 6-phosphate in the cytosol. Phosphoglucosamine mutase (EC 5.4.2.10), no gene assigned. Rhea 23424, 23425; KEGG R02060; MetaNetX MNXR102526.
- H2O + Undecaprenyl diphosphate → H+ + Phosphate + Undecaprenyl phosphate in the cytosol. Undecaprenyl-diphosphatase, encoded by NL_bin_26_GM000642. Rhea 17069, 17070; MetaNetX MNXR105042.
- Acyl carrier protein + ATP + Tetradecenoate (n-C14:1) → AMP + Diphosphate + Cis-tetradec-7-enoyl-[acyl-carrier protein] (n-C14:1) in the cytosol. Acyl-[acyl-carrier-protein] synthetase  (n-C14:1) (EC 6.2.1.20), encoded by NL_bin_26_GM000485. MetaNetX MNXR95141.
- Acyl carrier protein + ATP + Hexadecenoate (n-C16:1) → AMP + Cis-hexadec-9-enoyl-[acyl-carrier protein] (n-C16:1) + Diphosphate in the cytosol. Acyl-[acyl-carrier-protein] synthetase  (n-C16:1), encoded by NL_bin_26_GM000485. MetaNetX MNXR95143.
- Acyl carrier protein + ATP + Dodecanoate (n-C12:0) → AMP + Dodecanoyl-ACP (n-C12:0ACP) + Diphosphate in the cytosol. Acyl-[acyl-carrier-protein] synthetase  (n-C12:0) (EC 6.2.1.), encoded by NL_bin_26_GM000485. MetaNetX MNXR95146.
- Acyl carrier protein + ATP + Octanoate (n-C8:0) → AMP + Octanoyl-ACP (n-C8:0ACP) + Diphosphate in the cytosol. Acyl-[acyl-carrier-protein] synthetase  (n-C8:0) (EC 6.2.1.), encoded by NL_bin_26_GM000485. MetaNetX MNXR95148.
- H2O + Octanoyl-ACP (n-C8:0ACP) → Acyl carrier protein + H+ + Octanoate (n-C8:0) in the cytosol. Fatty-acyl-ACP hydrolase (EC 3.1.2.21), encoded by NL_bin_26_GM000724. MetaNetX MNXR99125.